AGORA2 Escherichia coli O91 H21 str B2F1: Tetrahydrobiopterin metabolism
Organism: Escherichia coli O91 H21 str B2F1
3 reactions and 2 genes.

1. 6, 7-Dihydropteridine Reductase (DHPR), EC 1.5.1.34
   6,7-dihydrobiopterin + H+ + NADH → NAD+ + 5,6,7,8-tetrahydrobiopterin  (cytosol)
   Genes: KEO_RS0111880

2. GTP Cyclohydrolase I (GTPCI), EC 3.5.4.16
   GTP + H2O → 7,8-dihydroneopterin 3-triphosphate(4-) + Formate + H+  (cytosol)
   Genes: 1078030.1.4162_1.peg

3. NADPH:6, 7-Dihydropteridine Oxidoreductase Ec:1.5.1.34 (r0398)
   6,7-dihydrobiopterin + H+ + NADPH → NADP+ + 5,6,7,8-tetrahydrobiopterin  (cytosol)
   Genes: KEO_RS0111880